CMP-pseudaminate biosynthesis in an organism or community that the file does not name
Subsystem of Prokaryote_Universal (emmamglass/reconstructor), a genome-scale metabolic model of an organism or community that the file does not name. It holds 3 reactions.
The model file names no subsystems; reactions are grouped by the subsystem or pathway that their identifiers have in BiGG, VMH, KEGG or MetaCyc, so a group may be only a fragment of its pathway.

1. RXN-10000, EC 2.3.1.202
   Acetyl-CoA + UDP-2-acetamido-4-amino-2,4,6-trideoxy-beta-L-altrose -> CoA + H+ + UDP-2,4-bis(acetoamido)-2,4,6-trideoxy-beta-L-altropyranose  (cytosol)

2. Cj1312, EC 3.6.1.57
   H2O + UDP-2,4-bis(acetoamido)-2,4,6-trideoxy-beta-L-altropyranose <-> UDP + 2,4-bis(acetylamino)-2,4,6-trideoxy-beta-L-altropyranose  (cytosol)

3. Phosphoenolpyruvate:2,4-Bis(Acetylamino)-2,4,6-Trideoxy-Beta-L-Altropyranose Transferase (Phosphate-Hydrolysing, 2,7-Acetylamino-Transfering, 2-Carboxy-2-Oxoethyl-Forming), EC 2.5.1.97
   H2O + Phosphoenolpyruvate + 2,4-bis(acetylamino)-2,4,6-trideoxy-beta-L-altropyranose -> Phosphate + 5,7-Bis(acetylamino)-3,5,7,9-tetradeoxy-L-glycero-alpha-L-manno-2-nonulopyranosonic acid  (cytosol)